testExtractMetModel (opencobra/cobratoolbox): Nucleotide interconversion
Organism: Homo sapiens
69 reactions and 47 genes.

1. adenylate kinase, EC 2.7.4.3
   ATP + AMP <=> 2 ADP  (cytosol)
   Genes: (AK7) or (AK1) or (AK5) or (AK5) or (AK2)

2. adenylate kinase, mitochondrial, EC 2.7.4.3
   ATP + AMP <=> 2 ADP  (mitochondrion)
   Genes: (AK4) or (AK4) or (AK2) or (AK2) or (AK2) or (AK4)
   Evidence: PMID 11485571, 195572, 8843353, 9434148

3. adenylate cyclase, EC 4.6.1.1
   ATP => Diphosphate + 3',5'-cyclic AMP(1-)  (cytosol)
   Genes: (ADCY6) or (ADCY10) or (ADCY3) or (ADCY6) or (ADCY8) or (ADCY2) or (ADCY7) or (ADCY1) or (ADCY4) or (ADCY9) or (ADCY5)
   Evidence: PMID 10481931, 11299302, 11423534, 11840511, 12503609, 12609998, 12623444, 1427768, 14996950, 15547246, 7860067, 7959689, 8076676

4. adenosine kinase, EC 2.7.1.20, 2.7.1.74
   ATP + Adenosine => ADP + proton + AMP  (cytosol)
   Genes: (ADK) or (ADK)

5. adenosine kinase, mitochondrial, EC 2.7.1.20
   ATP + Adenosine => proton + ADP + AMP  (mitochondrion)

6. Ap4A hydrolase, asymmetrically, EC 3.6.1.17
   Water + P(1),P(4)-bis(5'-adenosyl) tetraphosphate(4-) => ATP + 2 proton + AMP  (cytosol)
   Genes: (NUDT2) or (NUDT2) or (NUDT2)
   Evidence: PMID 7767787, 9479504

7. ATP diphosphohydrolase, EC 3.6.1.5
   2 Water + ATP => 2 proton + AMP + 2 hydrogenphosphate  (extracellular space)
   Genes: (ENTPD2) or (ENTPD2) or (ENTPD1) or (ENTPD3) or (ENTPD6) or (ENTPD5)
   Evidence: PMID 8955160, 9676430

8. ATPcytidine 5-phosphotransferase, EC 2.7.1.213, 2.7.1.48
   ATP + Cytidine => ADP + proton + CMP  (cytosol)
   Genes: (UCK2) or (UCK1)

9. cytidine kinase (ATP), mitochondrial, EC 2.7.1.213, 2.7.1.48
   ATP + Cytidine => proton + ADP + CMP  (mitochondrion)

10. cytidylate kinase (CMP), EC 2.7.4.14, 2.7.4.25
   ATP + CMP <=> ADP + CDP  (cytosol)
   Genes: CMPK1

11. nucleoside-diphosphate kinase (ATP:CDP), EC 2.7.4.6
   ATP + CDP <=> ADP + CTP  (cytosol)
   Genes: (NME3) or (NME7) or (NME2 and NME1) or (NME7) or (NME6) or (NME2 and NME1)

12. cytidylate kinase (CMP),mitochondrial, EC 2.7.4.14, 2.7.4.25
   ATP + CMP <=> ADP + CDP  (mitochondrion)
   Genes: CMPK2
   Evidence: PMID 17999954
   Note: No evidence in the mitochondrion

13. nucleoside-diphosphate kinase (ATP:CDP), mitochondrial, EC 2.7.4.6
   ATP + CDP <=> ADP + CTP  (mitochondrion)
   Genes: (NME4) or (NME6)
   Evidence: PMID 9099850
   Note: Many nucleoside diphosphates (eight described) can act as acceptors. While many ribo- and deoxyribonucleoside triphosphates can act as donors, only ATP is chosen as a donor to minimize the number of total reactions.

14. cytidylate kinase (CMP),nuclear, EC 2.7.4.14
   ATP + CMP <=> CDP + ADP  (nucleus)
   Genes: CMPK1
   Evidence: PMID 10462544, 11912132

15. nucleoside-diphosphate kinase (ATP:CDP),nuclear, EC 2.7.4.6
   ATP + CDP <=> CTP + ADP  (nucleus)
   Genes: (NME2 and NME1) or (NME1 and NME2)
   Evidence: PMID 7050910
   Note: Many nucleoside diphosphates (eight described) can act as acceptors. While many ribo- and deoxyribonucleoside triphosphates can act as donors, only ATP is chosen as a donor to minimize the number of total reactions.. Presence in the nucleus

16. cytidylate kinase (dCMP), EC 2.7.4.13, 2.7.4.14, 2.7.4.25
   ATP + dCMP <=> ADP + dCDP  (cytosol)
   Genes: CMPK1

17. nucleoside-diphosphate kinase (ATP:dCDP), EC 2.7.4.6
   ATP + dCDP <=> ADP + dCTP  (cytosol)
   Genes: (NME3) or (NME2 and NME1) or (NME6) or (NME7) or (NME7) or (NME2 and NME1)

18. deoxyadenosine kinase, EC 2.7.1.76
   ATP + 2-deoxyadenosine => ADP + proton + dAMP(2-)  (cytosol)
   Evidence: PMID 6317685
   Note: Deoxyguanosine can also act as acceptor. Possibly identical with EC 2.7.1.74 deoxycytidine kinase.

19. ATP:AMP phosphotransferase Purine metabolism EC:2.7.4.11
   ATP + dAMP(2-) <=> ADP + dADP  (cytosol)
   Genes: AK2 or AK1 or AK7 or AK5 or AK4 or 100507855.1
   Evidence: PMID 11768308

20. Nucleoside-diphosphate kinase (ATP:dADP), EC 2.7.4.6
   ATP + dADP <=> ADP + dATP  (cytosol)
   Genes: (NME3) or (NME2 and NME1) or (NME6) or (NME7) or (NME7) or (NME2 and NME1)

21. 2-Deoxyadenosine 5-diphosphate:oxidized-thioredoxin 2-oxidoreductase Purine metabolism EC:1.17.4.1
   Water + dATP + Oxidized thioredoxin => ATP + Reduced thioredoxin  (cytosol)
   Genes: RRM2B and RRM1 and RRM2
   Evidence: PMID 6121703, 8074691

22. Deoxycytidine kinase, mitochondrial (ATP), EC 2.7.1.74
   ATP + Deoxycytidine <=> proton + ADP + dCMP  (mitochondrion)
   Evidence: PMID 265735
   Note: IT (2.7.1.74)

23. Deoxycytidine kinase, nuclear (ATP), EC 2.7.1.74
   ATP + Deoxycytidine <=> proton + dCMP + ADP  (nucleus)
   Genes: DCK
   Evidence: PMID 10387103, 12535661, 9342341
   Note: IT (2.7.1.74)

24. cytidylate kinase (dCMP),nuclear, EC 2.7.4.14
   ATP + dCMP <=> dCDP + ADP  (nucleus)
   Genes: CMPK1
   Evidence: PMID 10462544, 11912132

25. nucleoside-diphosphate kinase (ATP:dCDP), nuclear, EC 2.7.4.6
   ATP + dCDP <=> dCTP + ADP  (nucleus)
   Genes: (NME2 and NME1) or (NME1 and NME2)
   Evidence: PMID 7050910
   Note: Many nucleoside diphosphates (eight described) can act as acceptors. While many ribo- and deoxyribonucleoside triphosphates can act as donors, only ATP is chosen as a donor to minimize the number of total reactions.. Presence in the nucleus

26. deoxyguanosine kinase, EC 2.7.1.113
   ATP + Deoxyguanosine => proton + ADP + dGMP  (mitochondrion)
   Genes: (DGUOK) or (DGUOK) or (DGUOK) or (DGUOK) or (DGUOK)
   Evidence: PMID 12535661, 8692979

27. deoxyuridine kinase (ATP:Deoxyuridine), EC 2.7.1.21
   ATP + Deoxyuridine => ADP + proton + dUMP  (cytosol)
   Genes: (TK1) or (TK2)
   Evidence: PMID 12535661, 9342341

28. deoxyuridine kinase (ATP:Deoxyuridine), mitochondrial, EC 2.7.1.21
   ATP + Deoxyuridine => proton + ADP + dUMP  (mitochondrion)
   Genes: TK2
   Evidence: PMID 12535661, 9342341

29. uridylate kinase (dUMP), mitochondrial, EC 2.7.4.13, 2.7.4.4, 2.7.4.9
   ATP + dUMP <=> ADP + dUDP  (mitochondrion)
   Genes: DTYMK
   Evidence: PMID 17999954

30. nucleoside-diphosphate kinase (ATP:dUDP), mitochondrial, EC 2.7.4.6
   ATP + dUDP <=> ADP + dUTP  (mitochondrion)
   Genes: (NME4) or (NME6)
   Evidence: PMID 9099850
   Note: Many nucleoside diphosphates (eight described) can act as acceptors. While many ribo- and deoxyribonucleoside triphosphates can act as donors, only ATP is chosen as a donor to minimize the number of total reactions.

31. GMP synthase, EC 6.3.5.2
   Water + ATP + L-glutamine + Xanthosine 5'-phosphate => 2 proton + L-glutamate(1-) + AMP + Diphosphate + GMP  (cytosol)
   Genes: GMPS

32. guanylate kinase (GMP:ATP), EC 2.7.4.8
   ATP + GMP <=> ADP + GDP  (cytosol)
   Genes: GUK1

33. guanosine kinase (mitochondrial), EC 2.7.1.73
   ATP + Guanosine => proton + ADP + GMP  (mitochondrion)

34. guanylate kinase (GMP:ATP), mitochondrial, EC 2.7.4.8
   ATP + GMP <=> ADP + GDP  (mitochondrion)
   Genes: GUK1
   Evidence: PMID 17727616
   Note: it. No evidence in the mitochondrion

35. insosine kinase, mitochondrial, EC 2.7.1.73
   ATP + Inosine => proton + ADP + IMP  (mitochondrion)

36. nucleoside-diphosphate kinase (ATP:GDP), EC 2.7.4.6
   ATP + GDP <=> ADP + GTP  (cytosol)
   Genes: (NME3) or (NME6) or (NME2 and NME1) or (NME7) or (NME2 and NME1) or (NME7)

37. nucleoside-diphosphate kinase (ATP:dIDP), EC 2.7.4.6
   ATP + dIDP <=> ADP + dITP(4-)  (cytosol)
   Genes: (NME3) or (NME2 and NME1) or (NME6) or (NME7) or (NME7) or (NME2 and NME1)
   Evidence: PMID 7050910
   Note: Many nucleoside diphosphates (eight described) can act as acceptors. While many ribo- and deoxyribonucleoside triphosphates can act as donors, only ATP is chosen as a donor to minimize the number of total reactions.

38. nucleoside-diphosphate kinase (ATP:dIDP), mitochondrial, EC 2.7.4.6
   ATP + dIDP <=> ADP + dITP(4-)  (mitochondrion)
   Genes: NME4
   Evidence: PMID 9099850
   Note: Many nucleoside diphosphates (eight described) can act as acceptors. While many ribo- and deoxyribonucleoside triphosphates can act as donors, only ATP is chosen as a donor to minimize the number of total reactions.

39. nucleoside-diphosphate kinase (ATP:dIDP), nuclear, EC 2.7.4.6
   ATP + dIDP <=> ADP + dITP(4-)  (nucleus)
   Genes: (NME2 and NME1) or (NME1 and NME2)
   Evidence: PMID 7050910
   Note: Many nucleoside diphosphates (eight described) can act as acceptors. While many ribo- and deoxyribonucleoside triphosphates can act as donors, only ATP is chosen as a donor to minimize the number of total reactions. . Presence in the nucleus

40. nucleoside-diphosphate kinase (ATP:GDP), mitochondrial, EC 2.7.4.6
   ATP + GDP <=> ADP + GTP  (mitochondrion)
   Genes: (NME4) or (NME6)
   Evidence: PMID 9099850
   Note: Many nucleoside diphosphates (eight described) can act as acceptors. While many ribo- and deoxyribonucleoside triphosphates can act as donors, only ATP is chosen as a donor to minimize the number of total reactions.

41. nucleoside-diphosphate kinase (ATP:GDP), nuclear, EC 2.7.4.6
   ATP + GDP <=> ADP + GTP  (nucleus)
   Genes: (NME2 and NME1) or (NME1 and NME2)
   Evidence: PMID 15242782
   Note: Many nucleoside diphosphates (eight described) can act as acceptors. While many ribo- and deoxyribonucleoside triphosphates can act as donors, only ATP is chosen as a donor to minimize the number of total reactions.

42. nucleoside-diphosphate kinase (ATP:UDP), EC 2.7.4.6
   ATP + UDP <=> ADP + UTP  (cytosol)
   Genes: (NME3) or (NME7) or (NME2 and NME1) or (NME6) or (NME2 and NME1) or (NME7)

43. CTP synthase (NH3), EC 6.3.4.2
   Ammonium + ATP + UTP => ADP + 2 proton + hydrogenphosphate + CTP  (cytosol)
   Genes: (CTPS1) or (CTPS2)

44. nucleoside-diphosphate kinase (ATP:UDP), mitochondrial, EC 2.7.4.6
   ATP + UDP <=> ADP + UTP  (mitochondrion)
   Genes: NME4
   Evidence: PMID 9099850
   Note: Many nucleoside diphosphates (eight described) can act as acceptors. While many ribo- and deoxyribonucleoside triphosphates can act as donors, only ATP is chosen as a donor to minimize the number of total reactions.

45. nucleoside-diphosphate kinase (ATP:UDP), nuclear, EC 2.7.4.6
   ATP + UDP <=> UTP + ADP  (nucleus)
   Genes: (NME2 and NME1) or (NME1 and NME2)
   Note: Many nucleoside diphosphates (eight described) can act as acceptors. While many ribo- and deoxyribonucleoside triphosphates can act as donors, only ATP is chosen as a donor to minimize the number of total reactions.

46. nucleoside-diphosphate kinase (ATP:dTDP), mitochondrial, EC 2.7.4.6
   ATP + dTDP => ADP + dTTP  (mitochondrion)
   Genes: NME4
   Evidence: PMID 9099850
   Note: Many nucleoside diphosphates (eight described) can act as acceptors. While many ribo- and deoxyribonucleoside triphosphates can act as donors, only ATP is chosen as a donor to minimize the number of total reactions.

47. nucleoside-diphosphate kinase (ATP:dTDP), nuclear, EC 2.7.4.6
   ATP + dTDP <=> ADP + dTTP  (nucleus)
   Genes: (NME2 and NME1) or (NME1 and NME2)
   Evidence: PMID 7050910
   Note: Many nucleoside diphosphates (eight described) can act as acceptors. While many ribo- and deoxyribonucleoside triphosphates can act as donors, only ATP is chosen as a donor to minimize the number of total reactions.. Presence in the nucleus

48. nucleoside-diphosphate kinase (ATP:dGDP), mitochondrial, EC 2.7.4.6
   ATP + dGDP => ADP + dGTP  (mitochondrion)
   Genes: (NME4) or (NME6)
   Evidence: PMID 9099850
   Note: Many nucleoside diphosphates (eight described) can act as acceptors. While many ribo- and deoxyribonucleoside triphosphates can act as donors, only ATP is chosen as a donor to minimize the number of total reactions.

49. nucleoside-diphosphate kinase (ATP:dGDP), nuclear, EC 2.7.4.6
   ATP + dGDP <=> dGTP + ADP  (nucleus)
   Genes: (NME2 and NME1) or (NME1 and NME2)
   Evidence: PMID 7050910
   Note: Many nucleoside diphosphates (eight described) can act as acceptors. While many ribo- and deoxyribonucleoside triphosphates can act as donors, only ATP is chosen as a donor to minimize the number of total reactions.. Presence in the nucleus

50. Nucleoside-diphosphate kinase (ATP:dUDP), EC 2.7.4.6
   ATP + dUDP <=> ADP + dUTP  (cytosol)
   Genes: (NME3) or (NME2 and NME1) or (NME6) or (NME7) or (NME7) or (NME2 and NME1)

51. nucleoside-diphosphate kinase (ATP:dUDP), nuclear, EC 2.7.4.6
   ATP + dUDP <=> ADP + dUTP  (nucleus)
   Genes: (NME2 and NME1) or (NME1 and NME2)
   Evidence: PMID 7050910
   Note: Many nucleoside diphosphates (eight described) can act as acceptors. While many ribo- and deoxyribonucleoside triphosphates can act as donors, only ATP is chosen as a donor to minimize the number of total reactions.. Presence in the nucleus

52. nucleoside-diphosphate kinase (ATP:dCDP), mitochondrial, EC 2.7.4.6
   ATP + dCDP => ADP + dCTP  (mitochondrion)
   Genes: NME4
   Evidence: PMID 9099850
   Note: Many nucleoside diphosphates (eight described) can act as acceptors. While many ribo- and deoxyribonucleoside triphosphates can act as donors, only ATP is chosen as a donor to minimize the number of total reactions.

53. nucleoside-diphosphate kinase (ATP:dADP), mitochondrial, EC 2.7.4.6
   ATP + dADP => ADP + dATP  (mitochondrion)
   Genes: (NME4) or (NME6)
   Evidence: PMID 9099850
   Note: Many nucleoside diphosphates (eight described) can act as acceptors. While many ribo- and deoxyribonucleoside triphosphates can act as donors, only ATP is chosen as a donor to minimize the number of total reactions.

54. nucleoside-diphosphate kinase (ATP:dADP), nuclear, EC 2.7.4.6
   ATP + dADP <=> dATP + ADP  (nucleus)
   Genes: (NME2 and NME1) or (NME1 and NME2)
   Evidence: PMID 7050910
   Note: Many nucleoside diphosphates (eight described) can act as acceptors. While many ribo- and deoxyribonucleoside triphosphates can act as donors, only ATP is chosen as a donor to minimize the number of total reactions.. Presence in the nucleus

55. nucleoside-diphosphate kinase (ATP:IDP), EC 2.7.4.6
   ATP + IDP(3-) <=> ADP + ITP(3-)  (cytosol)
   Genes: (NME3) or (NME2 and NME1) or (NME6) or (NME7) or (NME7) or (NME2 and NME1)

56. nucleoside-diphosphate kinase (ATP:IDP), mitochondrial, EC 2.7.4.6
   ATP + IDP(3-) <=> ADP + ITP(3-)  (mitochondrion)
   Genes: NME4
   Evidence: PMID 9099850

57. nucleoside-diphosphate kinase (ATP:IDP), nuclear, EC 2.7.4.6
   ATP + IDP(3-) <=> ADP + ITP(3-)  (nucleus)
   Genes: (NME2 and NME1) or (NME1 and NME2)

58. sulfate adenylyltransferase, EC 2.7.7.4
   ATP + proton + sulfate => Diphosphate + 5'-adenylyl sulfate(2-)  (cytosol)
   Genes: (PAPSS2) or (PAPSS1)
   Evidence: PMID 11931637, 12716056

59. adenylyl-sulfate kinase, EC 2.7.1.25
   ATP + 5'-adenylyl sulfate(2-) => ADP + proton + (2R,3S,4R,5R)-5-(6-amino-9H-purin-9-yl)-4-hydroxy-2-({[(sulfonatooxy)phosphinato]oxy}methyl)oxolan-3-yl phosphate  (cytosol)
   Genes: (PAPSS2) or (PAPSS1)
   Evidence: PMID 11931637, 12716056

60. thymidine kinase (ATP:thymidine), EC 2.7.1.145, 2.7.1.21
   ATP + Thymidine => ADP + proton + dTMP  (cytosol)
   Genes: (TK2) or (TK1)

61. dTMP kinase, EC 2.7.4.12, 2.7.4.13, 2.7.4.9
   ATP + dTMP => ADP + dTDP  (cytosol)
   Genes: DTYMK

62. nucleoside-diphosphate kinase (ATP:dTDP), EC 2.7.4.6
   ATP + dTDP <=> ADP + dTTP  (cytosol)
   Genes: (NME3) or (NME2 and NME1) or (NME6) or (NME7) or (NME7) or (NME2 and NME1)

63. thymidine kinase (ATP:thymidine), EC 2.7.1.21
   ATP + Thymidine => proton + ADP + dTMP  (mitochondrion)
   Genes: TK2
   Evidence: PMID 12535661, 9342341

64. UMP kinase, EC 2.7.4.14, 2.7.4.22, 2.7.4.4
   ATP + UMP <=> ADP + UDP  (cytosol)
   Genes: CMPK1

65. UMP kinase (mitochondrial, ATP), EC 2.7.4.14, 2.7.4.22, 2.7.4.4
   ATP + UMP <=> ADP + UDP  (mitochondrion)
   Evidence: PMID 17999954

66. UMP kinase, nuclear, EC 2.7.4.14
   ATP + UMP <=> UDP + ADP  (nucleus)
   Genes: CMPK1
   Evidence: PMID 10462544, 11912132

67. ATP:deoxyguanosine 5-phosphotransferase Purine metabolism EC:2.7.1.113
   ATP + Deoxyguanosine => ADP + proton + dGMP  (cytosol)
   Genes: DGUOK
   Evidence: PMID 15748706

68. deoxyguanylate kinase (dGMP:ATP), EC 2.7.4.12, 2.7.4.13, 2.7.4.8
   ATP + dGMP <=> ADP + dGDP  (cytosol)
   Genes: GUK1

69. Nucleoside-diphosphate kinase (ATP:dGDP), EC 2.7.4.6
   ATP + dGDP <=> ADP + dGTP  (cytosol)
   Genes: (NME3) or (NME2 and NME1) or (NME6) or (NME7) or (NME7) or (NME2 and NME1)

Genes: AK7, AK1, AK5, AK2, AK4, ADCY6, ADCY10, ADCY3, ADCY8, ADCY2, ADCY7, ADCY1, ADCY4, ADCY9, ADCY5, ADK, PAPSS2, PAPSS1, NUDT2, ENTPD2, ENTPD1, ENTPD3, ENTPD6, ENTPD5, CTPS1, CTPS2, UCK2, UCK1, CMPK1, CMPK2, DCK, GUK1, DGUOK, DTYMK, TK1, TK2, GMPS, NME3, NME6, NME2, NME1, NME7, NME4, 100507855.1, RRM2B, RRM1, RRM2